Carbohydrates and related molecules in endosymbiont of unidentified scaly snail isolate Monju
Subsystem of EMBL GEMs endosymbiont of unidentified scaly snail isolate Monju, a genome-scale metabolic model of endosymbiont of unidentified scaly snail isolate Monju. It holds 3 reactions and 2 genes.
The model file names no subsystems; reactions are grouped by the subsystem or pathway that their identifiers have in BiGG, VMH, KEGG or MetaCyc, so a group may be only a fragment of its pathway.

- 2 Glyoxylate + H+ -> CO2 + 2 Hydroxy 3 oxopropanoate in the cytosol. Glyoxalate carboligase (EC 4.1.1.47), no gene assigned.
- (R)-Glycerate + Nicotinamide adenine dinucleotide <-> H+ + Nicotinamide adenine dinucleotide - reduced + 2 Hydroxy 3 oxopropanoate in the cytosol. 2 hydroxy 3 oxopropionate reductase  NAD (EC 1.1.1, 1.1.1.60), encoded by WP_043108665.1.
- 2-Methylcitrate <-> Methylisocitrate in the cytosol. Methyl cis aconitase, encoded by WP_043107893.1.